iCyj826 (Fxe/biomodels): Galactose metabolism
Organism: an organism or community that the file does not name
6 reactions and 6 genes.
The model file names no subsystems; reactions are grouped by the subsystem or pathway that their identifiers have in BiGG, VMH, KEGG or MetaCyc, so a group may be only a fragment of its pathway.

1. UDPglucose 4-epimerase, EC 5.1.3.2
   UDP-glucose <=> UDP-galactose  (cytosol)
   Genes: Cyan7822_3981

2. UDPglucose:alpha-D-galactose-1-phosphate uridylyltransferase, EC 2.7.7.12
   UDP-glucose + D-Galactose 1-phosphate <=> Glucose-1-phosphate + UDP-galactose  (cytosol)
   Genes: Cyan7822_2932

3. UDP-D-galactopyranose furanomutase, EC 5.4.99.9
   UDP-galactose <=> UDP-D-galacto-1,4-furanose  (cytosol)
   Genes: Cyan7822_5882

4. alpha-D-Glucoside glucohydrolase, EC 3.2.1.20
   H2O + Melibiose => D-Glucose + Galactose  (cytosol)
   Genes: (Cyan7822_0581) and (Cyan7822_0588)

5. ATP:D-galactose 1-phosphotransferase, EC 2.7.1.6
   ATP + Galactose <=> ADP + D-Galactose 1-phosphate  (cytosol)
   Genes: Cyan7822_5878

6. alpha-D-Glucoside glucohydrolase, EC 3.2.1.20
   H2O + Sucrose => D-Fructose + D-Glucose  (cytosol)
   Genes: (Cyan7822_0581) and (Cyan7822_0588)

Genes: Cyan7822_3981, Cyan7822_2932, Cyan7822_0581, Cyan7822_0588, Cyan7822_5878, Cyan7822_5882